Galactose metabolism in Staphylococcus aureus M1531
Subsystem of AGORA2 Staphylococcus aureus M1531, a genome-scale metabolic model of Staphylococcus aureus M1531, version 2.01. It holds 9 reactions and 6 genes.

reaction | equation | compartment | EC | gene rule | PMID
6-phospho-beta-galactosidase | H2O + Lactose 6-phosphate ⇌ 6-Phospho-D-galactose + D-glucose | cytosol | 3.2.1.85 | - | -
6-phospho-beta-galactosidase | H2O + Lactose 6-phosphate ⇌ 6-Phospho-D-galactose + beta D-glucose | cytosol | 3.2.1.85 | UEG_RS13805 | -
galactose-6-phosphate isomerase | 6-Phospho-D-galactose ⇌ D-Tagatose 6-phosphate | cytosol | 5.3.1.26 | - | -
Galactitol-1-phosphate dehydrogenase | Galactitol 1-phosphate + NAD+ ⇌ H+ + NADH + D-Tagatose 6-phosphate | cytosol | 1.1.1.251 | UEG_RS04640 | -
Galactokinase | ATP + D-Galactose → ADP + D-galactopyranose 1-phosphate + H+ | cytosol | 2.7.1.6 | - | -
UDPglucose-Hexose-1-Phosphate Uridylyltransferase | D-galactopyranose 1-phosphate + UDPglucose ⇌ D-Glucose 1-phosphate + UDP-D-galactose(2-) | cytosol | 2.7.7.12 | - | -
UTP-Glucose-1-Phosphate Uridylyltransferase | D-Glucose 1-phosphate + H+ + UTP ⇌ Diphosphate + UDPglucose | cytosol | 2.7.7.9 | UEG_RS15300 | -
UDPglucose 4-Epimerase | UDPglucose ⇌ UDP-D-galactose(2-) | cytosol | 5.1.3.2 | UEG_RS16925 or UEG_RS04220 | -
Tagatose-bisphosphate aldolase | D-Tagatose 1,6-biphosphate ⇌ Dihydroxyacetone phosphate + Glyceraldehyde 3-phosphate | cytosol | 4.1.2.40 | UEG_RS13820 | -

Genes: UEG_RS13805, UEG_RS15300, UEG_RS04640, UEG_RS13820, UEG_RS16925, UEG_RS04220